# 2-Oxocarboxylic acid metabolism - Lacticaseibacillus rhamnosus GG
KEGG pathway lrg01210
Organism: Lacticaseibacillus rhamnosus GG (Prokaryotes > Bacteria > Bacilli > Lacticaseibacillus)
Projected from a reference pathway through KEGG orthologs, so not all of it need apply to this organism.
Class: Pathway map

## Reactions
- Pyruvate => (S)-2-Acetolactate. (S)-2-Acetolactate + CO2 <=> 2 Pyruvate (R00226, EC 2.2.1.6). Catalysed by acetolactate synthase I/II/III large subunit: LRHM_1822.
- 3-Methyl-2-oxobutanoic acid <=> L-Valine. L-Valine + 2-Oxoglutarate <=> 3-Methyl-2-oxobutanoic acid + L-Glutamate (R01214, EC 2.6.1.42). Catalysed by branched-chain amino acid aminotransferase: LRHM_1950.
- 2-Oxobutanoate => (S)-2-Aceto-2-hydroxybutanoate. Pyruvate + 2-Oxobutanoate <=> (S)-2-Aceto-2-hydroxybutanoate + CO2 (R08648, EC 2.2.1.6). Catalysed by acetolactate synthase I/II/III large subunit: LRHM_1822.
- (S)-3-Methyl-2-oxopentanoic acid <=> L-Isoleucine. L-Isoleucine + 2-Oxoglutarate <=> (S)-3-Methyl-2-oxopentanoic acid + L-Glutamate (R02199, EC 2.6.1.42). Catalysed by branched-chain amino acid aminotransferase: LRHM_1950.
- L-Aspartate => 4-Phospho-L-aspartate. ATP + L-Aspartate <=> ADP + 4-Phospho-L-aspartate (R00480, EC 2.7.2.4). Catalysed by aspartate kinase: LRHM_0113, LRHM_2073.
- 4-Phospho-L-aspartate => L-Aspartate 4-semialdehyde. L-Aspartate 4-semialdehyde + Orthophosphate + NADP+ <=> 4-Phospho-L-aspartate + NADPH + H+ (R02291, EC 1.2.1.11). Catalysed by aspartate-semialdehyde dehydrogenase: LRHM_0115.
- 2-Oxoglutarate => Succinyl-CoA. 2-Oxoglutarate + CoA + NAD+ <=> Succinyl-CoA + CO2 + NADH + H+ (R08549, EC 1.2.1.105). Catalysed by dihydrolipoyl dehydrogenase: LRHM_1269.
- 2-Oxoadipate => Glutaryl-CoA. 2-Oxoadipate + CoA + NAD+ <=> Glutaryl-CoA + CO2 + NADH + H+ (R01933, EC 1.2.1.-). Catalysed by dihydrolipoyl dehydrogenase: LRHM_1269.
- 2-Oxoadipate <=> L-2-Aminoadipate. L-2-Aminoadipate + 2-Oxoglutarate <=> 2-Oxoadipate + L-Glutamate (R01939, EC 2.6.1.39). Catalysed by 2-aminoadipate transaminase: LRHM_2535.
- Pyruvate => Acetyl-CoA. Pyruvate + CoA + NAD+ <=> Acetyl-CoA + CO2 + NADH + H+ (R00209, EC 1.2.1.104). Catalysed by pyruvate dehydrogenase E1 component subunit alpha: LRHM_1266; pyruvate dehydrogenase E1 component subunit beta: LRHM_1267; dihydrolipoyl dehydrogenase: LRHM_1269; pyruvate dehydrogenase E2 component (dihydrolipoyllysine-residue acetyltransferase): LRHM_1268.
- (S)-2-Acetolactate => (R)-Acetoin. (S)-2-Acetolactate <=> (R)-Acetoin + CO2 (R02948, EC 4.1.1.5). Catalysed by acetolactate decarboxylase: LRHM_1821.
- 3-Methyl-2-oxobutanoic acid => 2-Methylpropanoyl-CoA. 3-Methyl-2-oxobutanoic acid + CoA + NAD+ <=> 2-Methylpropanoyl-CoA + CO2 + NADH + H+ (R01210, EC 1.2.1.25). Catalysed by dihydrolipoyl dehydrogenase: LRHM_1269.
- 2-Oxobutanoate <=> (S)-2-Aminobutanoate. (S)-2-Aminobutanoate + 2-Oxoglutarate <=> 2-Oxobutanoate + L-Glutamate (R10991, EC 2.6.1.42). Catalysed by branched-chain amino acid aminotransferase: LRHM_1950.
- (S)-3-Methyl-2-oxopentanoic acid => (S)-2-Methylbutanoyl-CoA. (S)-3-Methyl-2-oxopentanoic acid + CoA + NAD+ <=> (S)-2-Methylbutanoyl-CoA + CO2 + NADH + H+ (R03171, EC 1.2.1.25). Catalysed by dihydrolipoyl dehydrogenase: LRHM_1269.
- 4-Methyl-2-oxopentanoate <=> L-Leucine. L-Leucine + 2-Oxoglutarate <=> 4-Methyl-2-oxopentanoate + L-Glutamate (R01090, EC 2.6.1.42). Catalysed by branched-chain amino acid aminotransferase: LRHM_1950.
- 4-Methyl-2-oxopentanoate => 3-Methylbutanoyl-CoA. 4-Methyl-2-oxopentanoate + CoA + NAD+ <=> 3-Methylbutanoyl-CoA + CO2 + NADH + H+ (R01651, EC 1.2.1.25). Catalysed by dihydrolipoyl dehydrogenase: LRHM_1269.
- L-Alanine <=> Pyruvate. L-Alanine + Glyoxylate <=> Pyruvate + Glycine (R00369, EC 2.6.1.-). Catalysed by 2-aminoadipate transaminase: LRHM_2535.
- Links 2-Oxo-5-methylthiopentanoic acid and Homomethionine. 2-Oxo-5-methylthiopentanoic acid + L-Amino acid <=> Homomethionine + 2-Oxo acid (R08622, EC 2.6.1.-). Catalysed by branched-chain amino acid aminotransferase: LRHM_1950.
- Links 2-Oxo-6-methylthiohexanoic acid and Dihomomethionine. 2-Oxo-6-methylthiohexanoic acid + L-Amino acid <=> Dihomomethionine + 2-Oxo acid (R08626, EC 2.6.1.-). Catalysed by branched-chain amino acid aminotransferase: LRHM_1950.

## Modules complete in this genome
- Pyruvate oxidation, pyruvate => acetyl-CoA (M00307)
